AGORA2 Bacillus cereus VDM053: Geraniol degradation
Organism: Bacillus cereus VDM053
3 reactions and 8 genes.

- Geranyl diphosphate + H2O <=> (3R)-Linalool + Diphosphate in the cytosol. geranyl-diphosphate diphosphate-lyase [(3R)-linalool-forming], encoded by IKQ_RS08900 or WP_000684753.1.
- H2O + NAD+ + trans-Citral <=> Geranic acid + 2 H+ + NADH in the cytosol. geranial:NAD+ oxidoreductase, encoded by WP_000414857.1 or IKQ_RS20045 or IKQ_RS13320 or WP_000591695.1.
- 3-Hydroxy-5-methylhex-4-enoyl-CoA + NAD+ <=> 5-Methyl-3-oxo-4-hexenoyl-CoA + H+ + NADH in the cytosol. 3-hydroxy-5-methylhex-4-enoyl-CoA:NAD+ oxidoreductase, encoded by IKQ_RS28140 or IKQ_RS16275.

Genes: IKQ_RS08900, WP_000684753.1, WP_000414857.1, IKQ_RS20045, IKQ_RS13320, WP_000591695.1, IKQ_RS28140, IKQ_RS16275